Metabolic pathways - Burkholderia glumae LMG 2196 = ATCC 33617 (part 6 of 9)
KEGG pathway bgu01100
Organism: Burkholderia glumae LMG 2196 = ATCC 33617 (Prokaryotes > Bacteria > Betaproteobacteria > Burkholderia)
Genes are placed on KEGG's reference pathway by orthology. The organism may not use every step.
Only part of this genome's gene assignments is listed here.

Further reactions
* 2-Phosphoglycolate <=> Glycolate. 2-Phosphoglycolate + H2O <=> Glycolate + Orthophosphate (R01334, EC 3.1.3.18). Catalysed by phosphoglycolate phosphatase: gph (KS03_1366), KS03_1876, KS03_4832.
* Glycolate + Oxygen <=> Glyoxylate + Hydrogen peroxide (R00475, EC 1.1.3.15). Catalysed by glycolate dehydrogenase FAD-linked subunit: KS03_1548; glycolate dehydrogenase FAD-binding subunit: KS03_1547; glycolate dehydrogenase iron-sulfur subunit: KS03_1546.
* Glyoxylate + L-Glutamate <=> 2-Oxoglutarate + Glycine. Glycine + 2-Oxoglutarate <=> Glyoxylate + L-Glutamate (R00372, EC 2.6.1.-). Catalysed by 2-aminoadipate transaminase: KS03_4057.
* Glyoxylate <=> Glycine. L-Alanine + Glyoxylate <=> Pyruvate + Glycine (R00369, EC 2.6.1.-). Catalysed by 2-aminoadipate transaminase: KS03_4057.
* Hydroxypyruvate <=> D-Glycerate. D-Glycerate + NADP+ <=> Hydroxypyruvate + NADPH + H+ (R01392, EC 1.1.1.79, 1.1.1.81). Catalysed by glyoxylate/hydroxypyruvate/2-ketogluconate reductase: KS03_1867, ghrB; glyoxylate/hydroxypyruvate reductase: KS03_4888, KS03_718.
* Malonyl-[acyl-carrier protein] <=> Malonyl-[acp] methyl ester. S-Adenosyl-L-methionine + Malonyl-[acyl-carrier protein] <=> S-Adenosyl-L-homocysteine + Malonyl-[acp] methyl ester (R09543, EC 2.1.1.197). Catalysed by malonyl-CoA O-methyltransferase: KS03_629.
* 3-Ketoglutaryl-[acp] methyl ester <=> 3-Hydroxyglutaryl-[acp] methyl ester. 3-Ketoglutaryl-[acp] methyl ester + NADPH + H+ <=> 3-Hydroxyglutaryl-[acp] methyl ester + NADP+ (R10116, EC 1.1.1.100). Catalysed by 3-oxoacyl-[acyl-carrier protein] reductase: fabG, KS03_239, KS03_2450, KS03_3549.
* 3-Ketopimeloyl-[acp] methyl ester <=> 3-Hydroxypimeloyl-[acp] methyl ester. 3-Ketopimeloyl-[acp] methyl ester + NADPH + H+ <=> 3-Hydroxypimeloyl-[acp] methyl ester + NADP+ (R10120, EC 1.1.1.100). Catalysed by 3-oxoacyl-[acyl-carrier protein] reductase: fabG, KS03_239, KS03_2450, KS03_3549.
* D-Ribulose 1-phosphate <=> Glycerone phosphate. D-Ribulose 1-phosphate <=> Glycerone phosphate + Glycolaldehyde (R12696, EC 4.1.2.17). Catalysed by L-fuculose-phosphate aldolase: KS03_2266.
* Demethylmenaquinol <=> Menaquinol. Demethylmenaquinol + S-Adenosyl-L-methionine <=> Menaquinol + S-Adenosyl-L-homocysteine (R09736, EC 2.1.1.163). Catalysed by demethylmenaquinone methyltransferase / 2-methoxy-6-polyprenyl-1,4-benzoquinol methylase: KS03_537.
* D-Xylulose <=> D-Xylulose 5-phosphate. ATP + D-Xylulose <=> ADP + D-Xylulose 5-phosphate (R01639, EC 2.7.1.17). Catalysed by xylulokinase: xylB (KS03_394).
* p-Tolualdehyde <=> Toluate. p-Tolualdehyde + NADP+ + H2O <=> Toluate + NADPH + H+ (R05289, EC 1.2.1.28). Catalysed by benzaldehyde dehydrogenase (NAD): KS03_5261.
* 2-Methylbenzaldehyde <=> o-Toluate. 2-Methylbenzaldehyde + NADP+ + H2O <=> o-Toluate + NADPH + H+ (R05663, EC 1.2.1.28). Catalysed by benzaldehyde dehydrogenase (NAD): KS03_5261.
* 3-Methylbenzaldehyde <=> m-Methylbenzoate. 3-Methylbenzaldehyde + NADP+ + H2O <=> m-Methylbenzoate + NADPH + H+ (R05664, EC 1.2.1.28). Catalysed by benzaldehyde dehydrogenase (NAD): KS03_5261.
* 3,4-Dihydroxy-L-phenylalanine <=> 4,5-seco-Dopa. 3,4-Dihydroxy-L-phenylalanine + Oxygen <=> 4,5-seco-Dopa (R08836, EC 1.13.11.-). Catalysed by 4,5-DOPA dioxygenase extradiol: KS03_1342.
* Coproporphyrin III <=> Fe-coproporphyrin III. Fe-coproporphyrin III + 2 H+ <=> Coproporphyrin III + Fe2+ (R11329, EC 4.99.1.9). Catalysed by protoporphyrin/coproporphyrin ferrochelatase: hemH.
* D-Mannose 6-phosphate <=> D-Mannose 1-phosphate (R01818, EC 5.4.2.8). Catalysed by phosphomannomutase / phosphoglucomutase: KS03_1679.
* L-Galactose <=> L-Galactono-1,4-lactone. L-Galactose + NAD+ <=> L-Galactono-1,4-lactone + NADH + H+ (R07675, EC 1.1.1.122). Catalysed by D-threo-aldose 1-dehydrogenase: pld1 (KS03_4084).
* Pyruvate <=> L-Alanine. L-Alanine + 2-Oxoglutarate <=> Pyruvate + L-Glutamate (R00258, EC 2.6.1.2). Catalysed by alanine-synthesizing transaminase: KS03_2382.
* N-Acetyl-L-citrulline <=> L-Citrulline. N-Acetyl-L-citrulline + H2O <=> Acetate + L-Citrulline (R09107, EC 3.5.1.16). Catalysed by acetylornithine deacetylase: argE.
* Anthraniloyl-CoA <=> 2-Methylquinolin-4-ol. Anthraniloyl-CoA + 2 Malonyl-CoA <=> 2-Methylquinolin-4-ol + 3 CO2 + 3 CoA (R12049, EC 2.3.1.-). Catalysed by acyl carrier protein: KS03_1080, KS03_2753, KS03_5119.
* Indoleglycerol phosphate <=> Indole. Indoleglycerol phosphate <=> Indole + D-Glyceraldehyde 3-phosphate (R02340, EC 4.2.1.20). Catalysed by tryptophan synthase alpha chain: trpA; tryptophan synthase beta chain: trpB.
* Acetate <=> Acetyl-CoA. ATP + Acetate + CoA <=> AMP + Diphosphate + Acetyl-CoA (R00235, EC 6.2.1.1). Catalysed by acetyl-CoA synthetase: KS03_2153, acs (KS03_3307), KS03_5290.
* 5,10-Methylenetetrahydrofolate <=> 5-Methyltetrahydrofolate. 5-Methyltetrahydrofolate + NAD+ <=> 5,10-Methylenetetrahydrofolate + NADH + H+ (R07168, EC 1.5.1.54). Catalysed by methylenetetrahydrofolate reductase (NADH): metF (KS03_1116).
* L-4-Hydroxyphenylglycine + L-Arginine + L-Serine <=> Nocardicin G. 5 ATP + 3 L-4-Hydroxyphenylglycine + L-Arginine + L-Serine + H2O <=> 5 AMP + 5 Diphosphate + Nocardicin G + L-4-Hydroxyphenylglycyl-L-arginine (R10880). Catalysed by MbtH protein: KS03_4922, KS03_4947.
* Phosphoenolpyruvate <=> 3-Phosphonopyruvate (R00661, EC 5.4.2.9). Catalysed by phosphoenolpyruvate phosphomutase: aepX (KS03_4595).
* 3-Phosphonopyruvate <=> Phosphonoacetaldehyde. 3-Phosphonopyruvate <=> Phosphonoacetaldehyde + CO2 (R04053, EC 4.1.1.82). Catalysed by phosphonopyruvate decarboxylase: aepY (KS03_4594).
* Thiamin monophosphate <=> Thiamine. Thiamin monophosphate + H2O <=> Thiamine + Orthophosphate (R02135, EC 3.1.3.100). Catalysed by ribosome biogenesis GTPase / thiamine phosphate phosphatase: rsgA (KS03_1843).
* 2-trans,6-trans-Farnesal <=> Farnesoic acid. 2-trans,6-trans-Farnesal + NAD+ + H2O <=> Farnesoic acid + NADH + H+ (R08146, EC 1.2.1.3). Catalysed by aldehyde dehydrogenase (NAD+): KS03_238.
* Naphthalene <=> cis-1,2-Dihydronaphthalene-1,2-diol. Naphthalene + Oxygen + NADH + H+ <=> cis-1,2-Dihydronaphthalene-1,2-diol + NAD+ (R02968, EC 1.14.12.12). Catalysed by naphthalene 1,2-dioxygenase ferredoxin component: ndoA (KS03_3915).
* UDP-L-Ara4FN <=> Undecaprenyl phosphate alpha-L-Ara4FN. UDP-L-Ara4FN + di-trans,poly-cis-Undecaprenyl phosphate <=> Undecaprenyl phosphate alpha-L-Ara4FN + UDP (R07661, EC 2.4.2.53). Catalysed by undecaprenyl-phosphate 4-deoxy-4-formamido-L-arabinose transferase: KS03_2377.
* Undecaprenyl phosphate alpha-L-Ara4FN <=> Undecaprenyl phosphate alpha-L-Ara4N. Undecaprenyl phosphate alpha-L-Ara4FN + H2O <=> Undecaprenyl phosphate alpha-L-Ara4N + Formate (R07662, EC 3.5.1.-). Catalysed by undecaprenyl phosphate-alpha-L-ara4FN deformylase: KS03_2374.
* 6-Hydroxynicotinate <=> 2,5-Dihydroxypyridine. 6-Hydroxynicotinate + NADH + Oxygen + H+ <=> 2,5-Dihydroxypyridine + NAD+ + CO2 + H2O (R08764, EC 1.14.13.114). Catalysed by 6-hydroxynicotinate 3-monooxygenase: KS03_3918.
* L-Threonine <=> 2-Oxobutanoate. L-Threonine <=> 2-Oxobutanoate + Ammonia (R00996, EC 4.3.1.19). Catalysed by threonine dehydratase: psdht, ilvA.
* S-Adenosyl-L-homocysteine <=> S-Ribosyl-L-homocysteine. S-Adenosyl-L-homocysteine + H2O <=> S-Ribosyl-L-homocysteine + Adenine (R00194, EC 3.2.2.9). Catalysed by adenosylhomocysteine nucleosidase: mtnN.
* 7,8-Dihydroneopterin 3'-triphosphate <=> 6-Pyruvoyltetrahydropterin. 7,8-Dihydroneopterin 3'-triphosphate <=> 6-Pyruvoyltetrahydropterin + Triphosphate (R04286, EC 4.2.3.12). Catalysed by 6-pyruvoyltetrahydropterin/6-carboxytetrahydropterin synthase: queD.
* L-Serine <=> O-Acetyl-L-serine. L-Serine + Acetyl-CoA <=> O-Acetyl-L-serine + CoA (R00586, EC 2.3.1.30). Catalysed by serine O-acetyltransferase: cysE (KS03_3186), KS03_3581.
* Ammonia <=> L-Glutamine. ATP + L-Glutamate + Ammonia <=> ADP + Orthophosphate + L-Glutamine (R00253, EC 6.3.1.2). Catalysed by glutamine synthetase: glnA (KS03_3269), KS03_3281.
* (2R)-3-Sulfolactate <=> 3-Sulfopyruvate. (2R)-3-Sulfolactate + NAD+ <=> 3-Sulfopyruvate + NADH + H+ (R07136, EC 1.1.1.37). Catalysed by malate dehydrogenase: mdh.
* 3-Oxopropanoate <=> Acetyl-CoA. 3-Oxopropanoate + CoA + NAD+ <=> Acetyl-CoA + CO2 + NADH + H+ (R00705, EC 1.2.1.18, 1.2.1.27). Catalysed by malonate-semialdehyde dehydrogenase (acetylating) / methylmalonate-semialdehyde dehydrogenase: mmsA (KS03_2030), mmsA (KS03_5289).
* 3-Oxopropanoate <=> Acetyl-CoA. 3-Oxopropanoate + CoA + NADP+ <=> Acetyl-CoA + CO2 + NADPH + H+ (R00706, EC 1.2.1.18). Catalysed by malonate-semialdehyde dehydrogenase (acetylating) / methylmalonate-semialdehyde dehydrogenase: mmsA.
* Reduced FMN <=> FMN. Reduced FMN + NAD+ <=> FMN + NADH + H+ (R05705, EC 1.5.1.36). Catalysed by flavin reductase (NADH): hpaC (KS03_3551), KS03_4181.
* D-Tagaturonate <=> D-Altronate. D-Altronate + NAD+ <=> D-Tagaturonate + NADH + H+ (R02555, EC 1.1.1.58). Catalysed by tagaturonate reductase: KS03_4081.
* Uracil <=> (Z)-3-Ureidoacrylate peracid. Uracil + Reduced FMN + Oxygen <=> (Z)-3-Ureidoacrylate peracid + FMN (R09936, EC 1.14.99.46). Catalysed by flavin reductase: KS03_3951.
* 3-Aminopropanal <=> beta-Alanine. 3-Aminopropanal + NAD+ + H2O <=> beta-Alanine + NADH + H+ (R00904, EC 1.2.1.3). Catalysed by aldehyde dehydrogenase (NAD+): KS03_238.
* 8-Amino-7-(carboxyamino)nonanoate <=> Dethiobiotin. 8-Amino-7-(carboxyamino)nonanoate + ATP <=> Dethiobiotin + ADP + Orthophosphate (R12934, EC 6.3.3.3). Catalysed by dethiobiotin synthetase: bioD.
* CDP-4-dehydro-6-deoxy-D-glucose <=> CDP-4-dehydro-3,6-dideoxy-D-glucose. CDP-4-dehydro-3,6-dideoxy-D-glucose + NAD+ + H2O <=> CDP-4-dehydro-6-deoxy-D-glucose + NADH + H+ (R03391, EC 1.17.1.1). Catalysed by CDP-4-dehydro-6-deoxyglucose reductase, E3: KS03_309.
* CDP-4-dehydro-6-deoxy-D-glucose <=> CDP-4-dehydro-3,6-dideoxy-D-glucose. CDP-4-dehydro-3,6-dideoxy-D-glucose + NADP+ + H2O <=> CDP-4-dehydro-6-deoxy-D-glucose + NADPH + H+ (R03392, EC 1.17.1.1). Catalysed by CDP-4-dehydro-6-deoxyglucose reductase, E3: KS03_309.
* L-Histidine <=> Hercynine. L-Histidine + 3 S-Adenosyl-L-methionine + H+ <=> Hercynine + 3 S-Adenosyl-L-homocysteine (R01169, EC 2.1.1.44). Catalysed by L-histidine Nalpha-methyltransferase: egtD (KS03_4158).
* GlcNAc-pyrophosphoryldecaprenol + dTDP-L-rhamnose <=> Rhamnosyl-N-acetyl-glucosaminyl-decaprenyl diphosphate. dTDP-L-rhamnose + GlcNAc-pyrophosphoryldecaprenol <=> dTDP + Rhamnosyl-N-acetyl-glucosaminyl-decaprenyl diphosphate (R12077, EC 2.4.1.289). Catalysed by N-acetylglucosaminyl-diphospho-decaprenol L-rhamnosyltransferase: KS03_3657.
* N4-Acetylaminobutanal <=> 4-Acetamidobutanoate. N4-Acetylaminobutanal + NAD+ + H2O <=> 4-Acetamidobutanoate + NADH + H+ (R05050, EC 1.2.1.3). Catalysed by aldehyde dehydrogenase (NAD+): KS03_238.
* gamma-Glutamyl-gamma-aminobutyraldehyde <=> 4-(L-gamma-Glutamylamino)butanoate. gamma-Glutamyl-gamma-aminobutyraldehyde + NAD+ + H2O <=> 4-(L-gamma-Glutamylamino)butanoate + NADH + H+ (R07417, EC 1.2.1.99). Catalysed by 4-(gamma-glutamylamino)butanal dehydrogenase: KS03_3283.
* gamma-Glutamyl-gamma-aminobutyraldehyde <=> 4-(L-gamma-Glutamylamino)butanoate. gamma-Glutamyl-gamma-aminobutyraldehyde + NADP+ + H2O <=> 4-(L-gamma-Glutamylamino)butanoate + NADPH + H+ (R07418, EC 1.2.1.99). Catalysed by 4-(gamma-glutamylamino)butanal dehydrogenase: KS03_3283.
* (S)-Malate <=> Pyruvate + CO2. (S)-Malate + NADP+ <=> Pyruvate + CO2 + NADPH + H+ (R00216, EC 1.1.1.40). Catalysed by malate dehydrogenase (oxaloacetate-decarboxylating)(NADP+): KS03_1163.
* 1-Acyl-sn-glycerol 3-phosphate <=> Phosphatidate. Phosphatidate + CoA <=> 1-Acyl-sn-glycerol 3-phosphate + Acyl-CoA (R02241, EC 2.3.1.51). Catalysed by 1-acyl-sn-glycerol-3-phosphate acyltransferase: KS03_1654.
* dTDP-4-oxo-6-deoxy-D-glucose <=> dTDP-4-amino-4,6-dideoxy-D-glucose. dTDP-4-amino-4,6-dideoxy-D-glucose + 2-Oxoglutarate <=> dTDP-4-oxo-6-deoxy-D-glucose + L-Glutamate (R02773, EC 2.6.1.33). Catalysed by dTDP-4-amino-4,6-dideoxy-D-glucose transaminase: KS03_1082.
* (S)-1-Pyrroline-5-carboxylate <=> L-Proline. L-Proline + NAD+ <=> (S)-1-Pyrroline-5-carboxylate + NADH + H+ (R01248, EC 1.5.1.2). Catalysed by pyrroline-5-carboxylate reductase: proC.
* Prephenate <=> 3-(4-Hydroxyphenyl)pyruvate. Prephenate + NAD+ <=> 3-(4-Hydroxyphenyl)pyruvate + CO2 + NADH + H+ (R01728, EC 1.3.1.12). Catalysed by prephenate dehydrogenase: KS03_1810.
* Prephenate <=> L-Arogenate. Oxaloacetate + L-Arogenate <=> L-Aspartate + Prephenate (R01731, EC 2.6.1.57). Catalysed by aromatic-amino-acid transaminase: KS03_3326, KS03_4673.
* Benzaldehyde <=> Benzoate. Benzaldehyde + NAD+ + H2O <=> Benzoate + NADH + H+ (R01419, EC 1.2.1.28). Catalysed by benzaldehyde dehydrogenase (NAD): KS03_5261.
* L-Arogenate <=> L-Phenylalanine. L-Arogenate <=> L-Phenylalanine + H2O + CO2 (R00691, EC 4.2.1.51, 4.2.1.91). Catalysed by cyclohexadienyl dehydratase: KS03_991; chorismate mutase / prephenate dehydratase: pheA, KS03_3925.
* UDP-glucuronate <=> UDP-D-xylose. UDP-glucuronate <=> UDP-D-xylose + CO2 (R01384, EC 4.1.1.35). Catalysed by UDP-glucuronate decarboxylase: KS03_2468.
* N-Acylsphingosine <=> Glucosylceramide. UDP-glucose + N-Acylsphingosine <=> UDP + Glucosylceramide (R01497, EC 2.4.1.80). Catalysed by ceramide glucosyltransferase: KS03_5553.
* Starch <=> D-Glucose 1-phosphate. Starch + Orthophosphate <=> Amylose + D-Glucose 1-phosphate (R02111, EC 2.4.1.1). Catalysed by 4-alpha-glucanotransferase: malQ (KS03_4378).
* D-Glucose 1-phosphate <=> D-Glucose 6-phosphate (R08639, EC 5.4.2.2). Catalysed by phosphomannomutase / phosphoglucomutase: KS03_1679.
* Hexadecanoic acid <=> Palmitoyl-CoA. ATP + Hexadecanoic acid + CoA <=> AMP + Palmitoyl-CoA + Diphosphate (R01280, EC 6.2.1.3). Catalysed by long-chain-fatty-acid---CoA ligase: KS03_1381, KS03_2559, KS03_2751, KS03_3519.
* Ubiquinone + NADH + H+ => Ubiquinol + NAD+. Ubiquinone + NADH + H+ + 4 H+ <=> Ubiquinol + NAD+ + 4 H+ (R11945, EC 7.1.1.2). Catalysed by NADH-quinone oxidoreductase subunit A: KS03_37; NADH-quinone oxidoreductase subunit B: KS03_36; NADH-quinone oxidoreductase subunit C: nuoC (KS03_35); NADH-quinone oxidoreductase subunit D: nuoD (KS03_34); NADH-quinone oxidoreductase subunit E: nuoE (KS03_33); NADH-quinone oxidoreductase subunit F: nuoF (KS03_32); NADH-quinone oxidoreductase subunit G: nuoG (KS03_31); NADH-quinone oxidoreductase subunit H: KS03_30; NADH-quinone oxidoreductase subunit I: KS03_29; NADH-quinone oxidoreductase subunit J: KS03_28; NADH-quinone oxidoreductase subunit K: KS03_27; NADH-quinone oxidoreductase subunit L: KS03_26; NADH-quinone oxidoreductase subunit N: KS03_24.
* D-Ribose 5-phosphate <=> 5-Phospho-alpha-D-ribose 1-diphosphate. ATP + D-Ribose 5-phosphate <=> AMP + 5-Phospho-alpha-D-ribose 1-diphosphate (R01049, EC 2.7.6.1). Catalysed by ribose-phosphate pyrophosphokinase: prs (KS03_589).
* Salicylate <=> 2,5-Dihydroxybenzoate. Salicylate + NADH + Oxygen + H+ <=> 2,5-Dihydroxybenzoate + NAD+ + H2O (R07709, EC 1.14.13.172). Catalysed by naphthalene 1,2-dioxygenase ferredoxin component: ndoA; salicylate 5-hydroxylase large subunit: KS03_3913; salicylate 5-hydroxylase small subunit: KS03_3914.
* Salicylate <=> 2,5-Dihydroxybenzoate. Salicylate + NADPH + Oxygen + H+ <=> 2,5-Dihydroxybenzoate + NADP+ + H2O (R07710, EC 1.14.13.172). Catalysed by naphthalene 1,2-dioxygenase ferredoxin component: ndoA; salicylate 5-hydroxylase large subunit: KS03_3913; salicylate 5-hydroxylase small subunit: KS03_3914.
* 2-Oxoadipate <=> Glutaryl-CoA. 2-Oxoadipate + CoA + NAD+ <=> Glutaryl-CoA + CO2 + NADH + H+ (R01933, EC 1.2.1.-). Catalysed by dihydrolipoyl dehydrogenase: lpdA; 2-oxoglutarate dehydrogenase E2 component (dihydrolipoamide succinyltransferase): sucB.
* 3-Dehydroshikimate <=> 3,4-Dihydroxybenzoate. 3-Dehydroshikimate <=> 3,4-Dihydroxybenzoate + H2O (R01627, EC 4.2.1.118). Catalysed by 3-dehydroshikimate dehydratase: KS03_5535.
* 3-Oxostearoyl-[acp] <=> (3R)-3-Hydroxyoctadecanoyl-[acyl-carrier protein]. 3-Oxostearoyl-[acp] + NADPH + H+ <=> (3R)-3-Hydroxyoctadecanoyl-[acyl-carrier protein] + NADP+ (R07763, EC 1.1.1.100). Catalysed by 3-oxoacyl-[acyl-carrier protein] reductase: fabG, KS03_239, KS03_2450, KS03_3549.
* Retinol <=> Retinal. Retinol + NAD+ <=> Retinal + NADH + H+ (R02124, EC 1.1.1.1). Catalysed by alcohol dehydrogenase: KS03_4487; S-(hydroxymethyl)glutathione dehydrogenase / alcohol dehydrogenase: KS03_409; alcohol dehydrogenase, propanol-preferring: KS03_3885.
* CoA <=> Acyl-carrier protein. CoA + Apo-[acyl-carrier protein] <=> Adenosine 3',5'-bisphosphate + Acyl-carrier protein (R01625, EC 2.7.8.7, 2.7.8.-). Catalysed by holo-[acyl-carrier protein] synthase: acpS (KS03_1901); 4'-phosphopantetheinyl transferase: KS03_3291.
* Acetoacetyl-CoA <=> Acetoacetate. Succinyl-CoA + Acetoacetate <=> Succinate + Acetoacetyl-CoA (R00410, EC 2.8.3.5). Catalysed by 3-oxoacid CoA-transferase subunit A: KS03_2990; 3-oxoacid CoA-transferase subunit B: KS03_2989.
* (R)-3-Hydroxybutanoyl-CoA <=> Poly-beta-hydroxybutyrate. n (R)-3-Hydroxybutanoyl-CoA <=> Poly-beta-hydroxybutyrate + n CoA (R04254, EC 2.3.1.304). Catalysed by poly[(R)-3-hydroxyalkanoate] polymerase subunit PhaC: phbC (KS03_2439), KS03_3889.
* Poly-beta-hydroxybutyrate <=> (R)-3-((R)-3-Hydroxybutanoyloxy)butanoate. Poly-beta-hydroxybutyrate + H2O <=> Poly[(R)-3-hydroxybutanoate]x + (R)-3-((R)-3-Hydroxybutanoyloxy)butanoate (R05118, EC 3.1.1.75). Catalysed by poly(3-hydroxybutyrate) depolymerase: phaZ (KS03_110).
* Crotonoyl-CoA <=> Butanoyl-CoA. Butanoyl-CoA + NAD+ <=> Crotonoyl-CoA + NADH + H+ (R01171, EC 1.3.1.44). Catalysed by enoyl-[acyl-carrier protein] reductase / trans-2-enoyl-CoA reductase (NAD+): KS03_3964.
* 3-Oxopropanoate <=> beta-Alanine. L-Alanine + 3-Oxopropanoate <=> Pyruvate + beta-Alanine (R00907, EC 2.6.1.18). Catalysed by beta-alanine--pyruvate transaminase: KS03_4605.
* 3-Oxopropanoate <=> beta-Alanine. beta-Alanine + 2-Oxoglutarate <=> 3-Oxopropanoate + L-Glutamate (R00908, EC 2.6.1.19). Catalysed by 4-aminobutyrate aminotransferase: gabT.
* Propanoyl-CoA <=> Propanoyl phosphate. Propanoyl-CoA + Orthophosphate <=> Propanoyl phosphate + CoA (R00921, EC 2.3.1.8). Catalysed by phosphate acetyltransferase: KS03_3890.
* Propanoyl-CoA <=> Enzyme N6-(S-propyldihydrolipoyl)lysine. Propanoyl-CoA + Enzyme N6-(dihydrolipoyl)lysine <=> CoA + Enzyme N6-(S-propyldihydrolipoyl)lysine (R10998, EC 2.3.1.168). Catalysed by 2-oxoisovalerate dehydrogenase E2 component (dihydrolipoyl transacylase): bkdB.
* 2,5-Dichloro-4-oxohex-2-enedioate <=> 2,5-Dichloro-carboxymethylenebut-2-en-4-olide. 2,5-Dichloro-carboxymethylenebut-2-en-4-olide + H2O <=> 2,5-Dichloro-4-oxohex-2-enedioate (R06835, EC 3.1.1.45). Catalysed by carboxymethylenebutenolidase: KS03_1118, KS03_3861, KS03_4341.
* L-Glutamate <=> L-Glutamine. L-Glutamine + H2O <=> L-Glutamate + Ammonia (R00256, EC 3.5.1.2, 6.3.5.5). Catalysed by glutaminase: glsA (KS03_4118); carbamoyl-phosphate synthase large subunit: carB; carbamoyl-phosphate synthase small subunit: carA.
* L-Glutamate <=> D-Glutamate (R00260, EC 5.1.1.3). Catalysed by glutamate racemase: murI (KS03_3312).
* 2-Oxoglutarate <=> L-Glutamate. 2 L-Glutamate + NADP+ <=> L-Glutamine + 2-Oxoglutarate + NADPH + H+ (R00114, EC 1.4.1.13). Catalysed by glutamate synthase (NADPH) large chain: KS03_1257; glutamate synthase (NADPH) small chain: gltD.
* L-Glutamate <=> (S)-1-Pyrroline-5-carboxylate. (S)-1-Pyrroline-5-carboxylate + NAD+ + 2 H2O <=> L-Glutamate + NADH + H+ (R00707, EC 1.2.1.88). Catalysed by RHH-type transcriptional regulator, proline utilization regulon repressor / proline dehydrogenase / delta 1-pyrroline-5-carboxylate dehydrogenase: KS03_994.
* 2-Oxoglutarate <=> L-Glutamate. L-Glutamate + NAD+ + H2O <=> 2-Oxoglutarate + Ammonia + NADH + H+ (R00243, EC 1.4.1.3). Catalysed by glutamate dehydrogenase (NAD(P)+): KS03_1488.
* Glycine + 2-Oxoglutarate <=> Glyoxylate + L-Glutamate. Glycine + H2O + Oxygen <=> Glyoxylate + Ammonia + Hydrogen peroxide (R00366, EC 1.4.3.3). Catalysed by D-amino-acid oxidase: KS03_5611.
* Glyoxylate <=> 2-Hydroxy-3-oxopropanoate. 2 Glyoxylate <=> 2-Hydroxy-3-oxopropanoate + CO2 (R00013, EC 4.1.1.47). Catalysed by tartronate-semialdehyde synthase: gcl (KS03_2359).
* Glyoxylate <=> Glycolate. Glycolate + NADP+ <=> Glyoxylate + NADPH + H+ (R00465, EC 1.1.1.79). Catalysed by glyoxylate/hydroxypyruvate/2-ketogluconate reductase: KS03_1867, ghrB; glyoxylate/hydroxypyruvate reductase: KS03_4888, KS03_718.
* L-erythro-4-Hydroxyglutamate <=> L-1-Pyrroline-3-hydroxy-5-carboxylate. L-1-Pyrroline-3-hydroxy-5-carboxylate + NAD+ + 2 H2O <=> L-erythro-4-Hydroxyglutamate + NADH + H+ (R04444, EC 1.2.1.88). Catalysed by RHH-type transcriptional regulator, proline utilization regulon repressor / proline dehydrogenase / delta 1-pyrroline-5-carboxylate dehydrogenase: KS03_994.
* L-erythro-4-Hydroxyglutamate <=> L-1-Pyrroline-3-hydroxy-5-carboxylate. L-1-Pyrroline-3-hydroxy-5-carboxylate + NADP+ + 2 H2O <=> L-erythro-4-Hydroxyglutamate + NADPH + H+ (R04445, EC 1.2.1.88). Catalysed by RHH-type transcriptional regulator, proline utilization regulon repressor / proline dehydrogenase / delta 1-pyrroline-5-carboxylate dehydrogenase: KS03_994.
* L-erythro-4-Hydroxyglutamate <=> L-4-Hydroxyglutamate semialdehyde. L-erythro-4-Hydroxyglutamate + NADH + H+ <=> L-4-Hydroxyglutamate semialdehyde + NAD+ + H2O (R05051, EC 1.2.1.88). Catalysed by RHH-type transcriptional regulator, proline utilization regulon repressor / proline dehydrogenase / delta 1-pyrroline-5-carboxylate dehydrogenase: KS03_994.
* (4R)-4-Hydroxy-2-oxoglutarate <=> L-erythro-4-Hydroxyglutamate. D-Aspartate + (4R)-4-Hydroxy-2-oxoglutarate <=> Oxaloacetate + L-erythro-4-Hydroxyglutamate (R05053, EC 2.6.1.21). Catalysed by D-alanine transaminase: KS03_666.
* Glyoxylate <=> Glycolate. Glycolate + Acceptor <=> Glyoxylate + Reduced acceptor (R00476, EC 1.1.99.14). Catalysed by glycolate dehydrogenase FAD-linked subunit: KS03_1548; glycolate dehydrogenase FAD-binding subunit: KS03_1547; glycolate dehydrogenase iron-sulfur subunit: KS03_1546.
* Pyridoxine <=> Pyridoxine phosphate. ATP + Pyridoxine <=> ADP + Pyridoxine phosphate (R01909, EC 2.7.1.35). Catalysed by pyridoxine kinase: KS03_1931.
* Hydroxypyruvate <=> 2-Hydroxy-3-oxopropanoate (R01394, EC 5.3.1.22). Catalysed by hydroxypyruvate isomerase: hyi (KS03_2358).
* Glycine <=> L-2-Amino-3-oxobutanoic acid. Acetyl-CoA + Glycine <=> CoA + L-2-Amino-3-oxobutanoic acid (R00371, EC 2.3.1.29). Catalysed by glycine C-acetyltransferase: kbl (KS03_3632).
* Glycine <=> L-Threonine. L-Threonine <=> Glycine + Acetaldehyde (R00751, EC 4.1.2.48). Catalysed by threonine aldolase: KS03_3782, psald (KS03_5084).
* L-Threonine <=> L-2-Amino-3-oxobutanoic acid. L-Threonine + NAD+ <=> L-2-Amino-3-oxobutanoic acid + NADH + H+ (R01465, EC 1.1.1.103). Catalysed by threonine 3-dehydrogenase: tdh (KS03_3631).
* Ammonia <=> Hydroxylamine. Ammonia + NAD+ + H2O <=> Hydroxylamine + NADH + H+ (R00143, EC 1.7.99.1). Catalysed by hydroxylamine reductase: hcp (KS03_5433).
* alpha-Aminopropiononitrile <=> Alanine. alpha-Aminopropiononitrile + 2 H2O <=> Alanine + Ammonia (R03542, EC 3.5.5.1). Catalysed by nitrilase: KS03_1072.
* gamma-Amino-gamma-cyanobutanoate <=> Glutamate. gamma-Amino-gamma-cyanobutanoate + 2 H2O <=> Glutamate + Ammonia (R01887, EC 3.5.5.1). Catalysed by nitrilase: KS03_1072.
* L-Aspartate <=> D-Aspartate (R00491, EC 5.1.1.13). Catalysed by aspartate racemase: KS03_3258, KS03_3350.
* Pyruvate <=> (S)-Lactate. (S)-Lactate + 2 Ferricytochrome c <=> Pyruvate + 2 Ferrocytochrome c + 2 H+ (R00196, EC 1.1.2.3). Catalysed by L-lactate dehydrogenase (cytochrome): KS03_3508.
* Acetate <=> Acetyl-CoA. ATP + Acetate + CoA <=> ADP + Acetyl-CoA + Orthophosphate (R00229, EC 6.2.1.13). Catalysed by acetate---CoA ligase (ADP-forming): KS03_5263.
* Acetate <=> Acetyl adenylate. ATP + Acetate <=> Diphosphate + Acetyl adenylate (R00316, EC 6.2.1.1). Catalysed by acetyl-CoA synthetase: KS03_2153, acs, KS03_5290.
* Acetyl adenylate <=> Acetyl-CoA. Acetyl adenylate + CoA <=> AMP + Acetyl-CoA (R00236, EC 6.2.1.1). Catalysed by acetyl-CoA synthetase: KS03_2153, acs, KS03_5290.
* Acetaldehyde <=> Acetate. Acetaldehyde + NAD+ + H2O <=> Acetate + NADH + H+ (R00710, EC 1.2.1.3). Catalysed by aldehyde dehydrogenase (NAD+): KS03_238.
* Acetaldehyde <=> Acetate. Acetaldehyde + NADP+ + H2O <=> Acetate + NADPH + H+ (R00711, EC 1.2.1.-). Catalysed by aldehyde dehydrogenase: acoD (KS03_1004).
* Acetaldehyde <=> Phosphonoacetaldehyde. Phosphonoacetaldehyde + H2O <=> Acetaldehyde + Orthophosphate (R00747, EC 3.11.1.1). Catalysed by phosphonoacetaldehyde hydrolase: phnX (KS03_3971).
* Phosphonoacetate <=> Acetate. Phosphonoacetate + H2O <=> Acetate + Orthophosphate (R00318, EC 3.11.1.2). Catalysed by phosphonoacetate hydrolase: phnA (KS03_5526).
* Pyruvate <=> (R)-Lactate. (R)-Lactate + 2 Ferricytochrome c <=> Pyruvate + 2 Ferrocytochrome c + 2 H+ (R00197, EC 1.1.2.4). Catalysed by D-lactate dehydrogenase (cytochrome): KS03_1549.
* Acetyl phosphate <=> Acetate. Acetyl phosphate + H2O <=> Acetate + Orthophosphate (R00317, EC 3.6.1.7). Catalysed by acylphosphatase: KS03_3704.
* Pyruvate <=> Acetyl-CoA. Pyruvate + CoA + NAD+ <=> Acetyl-CoA + CO2 + NADH + H+ (R00209, EC 1.2.1.104). Catalysed by pyruvate dehydrogenase E1 component: aceE (KS03_1989), aceE (KS03_3249); dihydrolipoyl dehydrogenase: lpdA; pyruvate dehydrogenase E2 component (dihydrolipoyllysine-residue acetyltransferase): aceF (KS03_3248).
* Pyruvate <=> (S)-Lactate. (S)-Lactate + NAD+ <=> Pyruvate + NADH + H+ (R00703, EC 1.1.1.27). Catalysed by L-lactate dehydrogenase: ldh (KS03_4002).
* Pyruvate <=> L-Cysteine. L-Cysteine + H2O <=> Hydrogen sulfide + Pyruvate + Ammonia (R00782, EC 4.4.1.13). Catalysed by cysteine-S-conjugate beta-lyase: metC.
* L-Cystine <=> Thiocysteine. L-Cystine + H2O <=> Pyruvate + Ammonia + Thiocysteine (R02408, EC 4.4.1.13). Catalysed by cysteine-S-conjugate beta-lyase: metC.
* Pyruvate <=> D-Alanine. D-Alanine + 2-Oxoglutarate <=> Pyruvate + D-Glutamate (R01148, EC 2.6.1.21). Catalysed by D-alanine transaminase: KS03_666.
* D-Alanine <=> D-Alanyl-D-alanine. ATP + 2 D-Alanine <=> ADP + Orthophosphate + D-Alanyl-D-alanine (R01150, EC 6.3.2.4). Catalysed by D-alanine-D-alanine ligase: KS03_1395.
* Pyruvate <=> D-Alanine. D-Amino acid + Pyruvate <=> 2-Oxo acid + D-Alanine (R01344, EC 2.6.1.21). Catalysed by D-alanine transaminase: KS03_666.
* Pyruvate <=> Mercaptopyruvate. Mercaptopyruvate + Thioredoxin <=> Hydrogen sulfide + Pyruvate + Thioredoxin disulfide (R03105, EC 2.8.1.2). Catalysed by thiosulfate/3-mercaptopyruvate sulfurtransferase: KS03_4342.
* 3-Sulfino-L-alanine <=> Sulfur dioxide. 3-Sulfino-L-alanine <=> L-Alanine + Sulfur dioxide (R00863, EC 4.1.1.12). Catalysed by aspartate 4-decarboxylase: aspD (KS03_1969).
* L-Cysteine + [Enzyme]-cysteine <=> [Enzyme]-S-sulfanylcysteine. [Enzyme]-cysteine + L-Cysteine <=> [Enzyme]-S-sulfanylcysteine + L-Alanine (R07460, EC 2.8.1.7). Catalysed by cysteine desulfurase: iscS (KS03_3238), KS03_5194.
* Phosphoenolpyruvate <=> Pyruvate. Nucleoside triphosphate + Pyruvate <=> NDP + Phosphoenolpyruvate (R02320, EC 2.7.1.40). Catalysed by pyruvate kinase: pyk.
* Oxaloacetate <=> L-Aspartate. L-Aspartate + H2O + Oxygen <=> Oxaloacetate + Ammonia + Hydrogen peroxide (R00357, EC 1.4.3.16). Catalysed by L-aspartate oxidase: nadB.
* 2-Oxoglutarate <=> Succinyl-CoA. 2-Oxoglutarate + CoA + NAD+ <=> Succinyl-CoA + CO2 + NADH + H+ (R08549, EC 1.2.1.105). Catalysed by 2-oxoglutarate dehydrogenase E1 component: sucA; dihydrolipoyl dehydrogenase: lpdA; 2-oxoglutarate dehydrogenase E2 component (dihydrolipoamide succinyltransferase): sucB.
* D-Glutamate <=> D-Glutamine. D-Glutamine + H2O <=> D-Glutamate + Ammonia (R01579, EC 3.5.1.2). Catalysed by glutaminase: glsA.
* trans,trans-Farnesyl diphosphate <=> Squalene. 2 trans,trans-Farnesyl diphosphate + NADPH + H+ <=> Squalene + 2 Diphosphate + NADP+ (R06223, EC 2.5.1.21). Catalysed by farnesyl-diphosphate farnesyltransferase: KS03_3775.
* Long-chain acyl-[acyl-carrier protein] <=> 5'-Methylthioadenosine. Acyl-[acyl-carrier protein] + S-Adenosyl-L-methionine <=> Acyl-carrier protein + 5'-Methylthioadenosine + N-Acyl-L-homoserine lactone (R08940, EC 2.3.1.184). Catalysed by acyl homoserine lactone synthase: KS03_4490.
* Succinate semialdehyde <=> 2,4-Dihydroxyhept-2-enedioate. Succinate semialdehyde + Pyruvate <=> 2,4-Dihydroxyhept-2-enedioate (R01647, EC 4.1.2.52). Catalysed by 4-hydroxy-2-oxoheptanedioate aldolase: hpaI (KS03_4562).
* 2-Hydroxy-6-oxoocta-2,4,7-trienoate <=> 3-Vinylcatechol. 3-Vinylcatechol + Oxygen <=> 2-Hydroxy-6-oxoocta-2,4,7-trienoate (R05404, EC 1.13.11.2). Catalysed by catechol 2,3-dioxygenase: KS03_3566.
* 2-Methylprop-2-enoyl-CoA <=> (S)-3-Hydroxyisobutyryl-CoA. 2-Methylprop-2-enoyl-CoA + H2O <=> (S)-3-Hydroxyisobutyryl-CoA (R04224, EC 4.2.1.17). Catalysed by enoyl-CoA hydratase: KS03_1375.
